Valine, leucine, and isoleucine metabolism in Escherichia coli O16:H48 (genome 2605619.8)
Subsystem of BiGGr 2605619_8, a genome-scale metabolic model of Escherichia coli O16:H48 (genome 2605619.8). It holds 16 reactions and 16 genes.
The model file names no subsystems; reactions are grouped by the subsystem or pathway that their identifiers have in BiGG, VMH, KEGG or MetaCyc, so a group may be only a fragment of its pathway.

1. 3-isopropylmalate dehydrogenase, EC 1.1.1.85
   (2R,3S)-3-isopropylmalate(2-) + NAD(1-) -> (2S)-2-isopropyl-3-oxosuccinate(2-) + hydron + NADH(2-)  (cytosol)
   Genes: IJAIGKOA_03683 or IJAIGKOA_01908

2. 2-Oxo-4-methyl-3-carboxypentanoate decarboxylation, EC 1.1.1.85
   (2S)-2-isopropyl-3-oxosuccinate(2-) + hydron -> 4-methyl-2-oxopentanoate + CO2  (cytosol)
   Genes: none (spontaneous)

3. leucine transaminase (irreversible), EC 2.6.1.42, 2.6.1.6, 2.6.1.67
   4-methyl-2-oxopentanoate + L-glutamate(1-) -> 2-oxoglutarate(2-) + L-leucine zwitterion  (cytosol)
   Genes: IJAIGKOA_04403 or IJAIGKOA_04115

4. isoleucine transaminase, EC 2.6.1.42
   2-oxoglutarate(2-) + L-isoleucine zwitterion <-> (S)-3-methyl-2-oxovalerate + L-glutamate(1-)  (cytosol)
   Genes: IJAIGKOA_04403

5. valine transaminase, EC 2.6.1.42, 2.6.1.6
   2-oxoglutarate(2-) + L-valine zwitterion <-> 3-methyl-2-oxobutanoate + L-glutamate(1-)  (cytosol)
   Genes: IJAIGKOA_04403

6. 2-isopropylmalate synthase, EC 2.3.3.13
   3-methyl-2-oxobutanoate + acetyl-CoA(4-) + H2O -> (2S)-2-isopropylmalate(2-) + coenzyme A(4-) + hydron  (cytosol)
   Genes: IJAIGKOA_03682

7. 2-isopropylmalate hydratase, EC 4.2.1.33
   2-isopropylmaleate(2-) + H2O <-> (2S)-2-isopropylmalate(2-)  (cytosol)
   Genes: IJAIGKOA_03685 and IJAIGKOA_03684

8. 2-aceto-2-hydroxybutanoate synthase, EC 2.2.1.6
   2-oxobutanoate + hydron + pyruvate -> (S)-2-acetyl-2-hydroxybutanoate + CO2  (cytosol)
   Genes: (IJAIGKOA_00035 and IJAIGKOA_00034) or (IJAIGKOA_03680 and IJAIGKOA_03679)

9. ketol-acid reductoisomerase (2-Acetolactate), EC 1.1.1.86
   (S)-2-acetyl-2-hydroxybutanoate + hydron + NADPH(4-) <-> (2R,3R)-2,3-dihydroxy-3-methylpentanoate + NADP(3-)  (cytosol)
   Genes: IJAIGKOA_04399

10. Dihydroxy-acid dehydratase (2,3-dihydroxy-3-methylpentanoate), EC 4.2.1.9
   (2R,3R)-2,3-dihydroxy-3-methylpentanoate -> (S)-3-methyl-2-oxovalerate + H2O  (cytosol)
   Genes: IJAIGKOA_04402

11. ketol-acid reductoisomerase (2,3-dihydroxy-3-methylbutanoate), EC 1.1.1.383, 1.1.1.86
   (R)-2,3-dihydroxy-3-methylbutanoate + NADP(3-) <-> (2S)-2-hydroxy-2-methyl-3-oxobutanoate + hydron + NADPH(4-)  (cytosol)
   Genes: IJAIGKOA_04399

12. acetolactate synthase, EC 2.2.1.6
   hydron + 2 pyruvate -> (2S)-2-hydroxy-2-methyl-3-oxobutanoate + CO2  (cytosol)
   Genes: (IJAIGKOA_03680 and IJAIGKOA_03679) or (IJAIGKOA_00035 and IJAIGKOA_00034)

13. Valine-pyruvate aminotransferase, EC 2.6.1.66
   3-methyl-2-oxobutanoate + L-alanine <-> pyruvate + L-valine zwitterion  (cytosol)
   Genes: IJAIGKOA_00136

14. dihydroxy-acid dehydratase (2,3-dihydroxy-3-methylbutanoate), EC 4.2.1.9
   (R)-2,3-dihydroxy-3-methylbutanoate -> 3-methyl-2-oxobutanoate + H2O  (cytosol)
   Genes: IJAIGKOA_04402

15. 3-isopropylmalate dehydratase, EC 4.2.1.33
   (2R,3S)-3-isopropylmalate(2-) <-> 2-isopropylmaleate(2-) + H2O  (cytosol)
   Genes: IJAIGKOA_03685 and IJAIGKOA_03684

16. L-threonine deaminase, EC 4.3.1.19
   L-threonine zwitterion -> 2-oxobutanoate + ammonium  (cytosol)
   Genes: IJAIGKOA_04401 or IJAIGKOA_00601

Genes: IJAIGKOA_04403, IJAIGKOA_03685, IJAIGKOA_03684, IJAIGKOA_00035, IJAIGKOA_00034, IJAIGKOA_03680, IJAIGKOA_03679, IJAIGKOA_04402, IJAIGKOA_04115, IJAIGKOA_03683, IJAIGKOA_01908, IJAIGKOA_04399, IJAIGKOA_03682, IJAIGKOA_04401, IJAIGKOA_00601, IJAIGKOA_00136